One subsystem of KEGG-1 (Salb-GEM), a genome-scale metabolic model of Streptomyces albus J1074: 17 reactions and 28 genes.

1. 2,5-dioxopentanoate:NADP+ 5-oxidoreductase, EC 1.2.1.3, 1.2.1.26
   H2O + NADP+ + 2,5-Dioxopentanoate ⇌ NADPH + 2-Oxoglutarate + H+  (system)
   Genes: WP_003948365.1 or WP_003951158.1 or WP_008410488.1 or WP_003951987.1 or WP_003948551.1 or WP_003951171.1
   Note: Included by getKEGGModelFromOrganism (using HMMs)

2. UDP-glucose:NAD+ 6-oxidoreductase, EC 1.1.1.22
   H2O + 2 NAD+ + UDP-glucose ⇌ 2 NADH + 2 H+ + UDP-glucuronate  (system)
   Genes: WP_003950401.1
   Note: Included by getKEGGModelFromOrganism (using HMMs)

3. ATP:D-ribulose 5-phosphotransferase, EC 2.7.1.16, 2.7.1.47
   ATP + D-Ribulose ⇌ ADP + D-Ribulose 5-phosphate  (system)
   Genes: WP_003949060.1
   Note: Included by getKEGGModelFromOrganism (using HMMs)

4. D-Ribulose-5-phosphate 3-epimerase, EC 5.1.3.1
   D-Ribulose 5-phosphate ⇌ D-Xylulose 5-phosphate  (system)
   Genes: WP_003947007.1
   Note: Included by getKEGGModelFromOrganism (using HMMs)

5. ATP:D-xylulose 5-phosphotransferase, EC 2.7.1.17
   ATP + D-Xylulose ⇌ ADP + D-Xylulose 5-phosphate  (system)
   Genes: WP_015506727.1 or WP_015507927.1
   Note: Included by getKEGGModelFromOrganism (using HMMs)

6. L-ribulose-5-phosphate 4-epimerase, EC 5.1.3.4
   L-Ribulose 5-phosphate ⇌ D-Xylulose 5-phosphate  (system)
   Genes: WP_003949062.1
   Note: Included by getKEGGModelFromOrganism (using HMMs)

7. L-Arabinose aldose-ketose-isomerase, EC 5.3.1.4
   L-Arabinose ⇌ L-Ribulose  (system)
   Genes: WP_003949061.1
   Note: Included by getKEGGModelFromOrganism (using HMMs)

8. ATP:L-ribulose 5-phosphotransferase, EC 2.7.1.16
   ATP + L-Ribulose ⇌ ADP + L-Ribulose 5-phosphate  (system)
   Genes: WP_003949060.1
   Note: Included by getKEGGModelFromOrganism (using HMMs)

9. xylitol:NAD+ 2-oxidoreductase (D-xylulose-forming), EC 1.1.1.9, 1.1.1.14
   NAD+ + Xylitol ⇌ NADH + H+ + D-Xylulose  (system)
   Genes: WP_003951372.1
   Note: Included by getKEGGModelFromOrganism (using HMMs)

10. D-xylose aldose-ketose-isomerase, EC 5.3.1.5
   D-Xylose ⇌ D-Xylulose  (system)
   Genes: WP_003952153.1
   Note: Included by getKEGGModelFromOrganism (using HMMs)

11. D-mannonate hydro-lyase, EC 4.2.1.8
   D-Mannonate ⇌ H2O + 2-Dehydro-3-deoxy-D-gluconate  (system)
   Genes: WP_003946671.1
   Note: Included by getKEGGModelFromOrganism (using HMMs)

12. 2-Dehydro-3-deoxy-D-gluconate:NAD+ 5-oxidoreductase, EC 1.1.1.125, 1.1.1.127
   NAD+ + 2-Dehydro-3-deoxy-D-gluconate ⇌ NADH + H+ + (4S)-4,6-Dihydroxy-2,5-dioxohexanoate  (system)
   Genes: WP_003951438.1 or WP_015506940.1 or WP_003947165.1 or WP_003951344.1 or WP_003948181.1 or WP_003948717.1 or WP_003947886.1 or WP_003949132.1 or WP_003946586.1 or WP_003946893.1
   Note: Included by getKEGGModelFromOrganism (using HMMs)

13. xylitol:oxygen oxidoreductase, EC 1.1.3.41
   Oxygen + Xylitol ⇌ Hydrogen peroxide + D-Xylose  (system)
   Genes: WP_003951331.1
   Note: Included by getKEGGModelFromOrganism (using HMMs)

14. D-xylose:NAD+ 1-oxidoreductase, EC 1.1.1.121, 1.1.1.175
   NAD+ + D-Xylose → NADH + H+ + D-Xylonolactone  (system)
   Genes: WP_003947772.1
   Note: Included by getKEGGModelFromOrganism (using HMMs)

15. D-xylose:NADP+ 1-oxidoreductase, EC 1.1.1.179
   NADP+ + D-Xylose → NADPH + H+ + D-Xylonolactone  (system)
   Genes: WP_003947772.1
   Note: Included by getKEGGModelFromOrganism (using HMMs)

16. L-gulonate:NAD+ 5-oxidoreductase, EC 1.1.1.380
   NAD+ + L-Gulonate ⇌ NADH + H+ + D-Fructuronate  (system)
   Genes: WP_003951372.1
   Note: Included by getKEGGModelFromOrganism (using HMMs)

17. 2,5-dioxopentanoate:NAD+ 5-oxidoreductase, EC 1.2.1.-
   H2O + NAD+ + 2,5-Dioxopentanoate → NADH + 2-Oxoglutarate + H+  (system)
   Genes: WP_008410488.1 or WP_003951987.1 or WP_003948551.1 or WP_003951171.1
   Note: Included by getKEGGModelFromOrganism (using HMMs)

Subsystem: Pentose and glucuronate interconversions